tarmodelcandida only guolv (hongzhonglu/AlphaGEM), a genome-scale metabolic model of an organism or community that the file does not name: subsystems with one or two reactions

1. methylglyoxal synthase
   dihydroxyacetone phosphate -> methylglyoxal + phosphate  (cytosol)
Subsystem: Propanoate metabolism

1. 2,4-dienoyl-CoA reductase (trans-2,trans-4-dodecadienoyl-CoA), EC 1.3.1.34
   H+ + NADPH + trans-2,trans-4-dodecadienoyl-CoA -> NADP(+) + trans-dodec-3-enoyl-CoA  (compartment p)
   Genes: A0A1D8PCP4
   Evidence: PMID 12697341
2. 2,4-dienoyl-CoA reductase (trans-2,trans-4-tetradecadienoyl-CoA), EC 1.3.1.34
   H+ + NADPH + trans-2,trans-4-tetradecadienoyl-CoA -> NADP(+) + trans-tetradec-3-enoyl-CoA  (compartment p)
   Genes: A0A1D8PCP4
   Evidence: PMID 12697341
Subsystem: Ascospore biosynthesis

1. superoxide:superoxide oxidoreductase, EC 1.15.1.1
   2 H+ + 2 superoxide -> hydrogen peroxide + oxygen  (mitochondrion)
   Genes: Q5A8Z4
   Note: added after new annotation (PR #142) | rxnDirection curated (PR #227)
2. superoxide:superoxide oxidoreductase, EC 1.15.1.1
   2 H+ + 2 superoxide -> hydrogen peroxide + oxygen  (cytosol)
   Genes: A0A1D8PLJ3
   Note: added after new annotation (PR #142) | rxnDirection curated (PR #227)
Subsystem: Superoxide metabolism

1. Zinc transporter YKE4
   Zn(2+) [mitochondrion] <-> Zn(2+) [vacuole]
   Genes: A0A1D8PGL8
   Note: added after new annotation (PR #142)
Subsystem: Transport [m, v]

1. Benzil reductase ((S)-benzoin forming) IRC24 (EC 1.1.1.320) (Increased recombination centers protein 24)
   NADP(+) + (S)-benzoin <-> H+ + NADPH + benzil  (cytosol)
   Genes: A0A1D8PDA0
   Note: added after new annotation (PR #142)
2. Acylamide aminohydrolase, EC 3.5.1.4
   H2O + Benzamide <-> ammonium + Benzoate  (cytosol)
   Genes: A0A1D8PPY3
   Note: added after new annotation (PR #142)
Subsystem: Other

1. ATP:L-threonyl,bicarbonate adenylyltransferase, EC 2.7.7.87
   ATP + bicarbonate + L-threonine -> diphosphate + H2O + L-Threonylcarbamoyladenylate  (cytosol)
   Genes: A0A1D8PQL4
   Note: added after new annotation (PR #142)
Subsystem: Threonylcarbamoyladenosine metabolism

1. diphthine:ammonia ligase (AMP-forming), EC 6.3.1.14
   ammonium + ATP + Peptide diphthine -> AMP + diphosphate + H+ + Peptide diphthamide  (cytosol)
   Genes: A0A1D8PGY1
   Note: added after new annotation (PR #142)
Subsystem: Peptidyl-diphthamide biosynthetic process

1. 8-oxo-dGTP diphosphohydrolase, EC 3.6.1.55
   H2O + 8-oxo-dGTP -> diphosphate + H+ + 8-oxo-dGMP  (compartment p)
   Genes: A0A1D8PU14
   Note: added after new annotation (PR #142) | model.S(608,3642) curated (PR #222) | rxnDirection curated (PR #227)
Subsystem: DNA repair

1. D-Glucuronolactone:NAD+ oxidoreductase, EC 1.2.1.3
   2 H2O + NAD + D-Glucuronolactone -> 3 H+ + NADH + D-Glucarate  (cytosol)
   Genes: A0A1D8PC76
   Note: added after new annotation (PR #142) | rxnDirection curated (PR #227)
2. 4-Trimethylammoniobutanal:NAD+ 1-oxidoreductase; 4-Trimethylammoniobutanal:NAD+ oxidoreductase, EC 1.2.1.3
   H2O + NAD + 4-Trimethylammoniobutanal <-> 2 H+ + NADH + 4-Trimethylammoniobutanoate  (cytosol)
   Genes: A0A1D8PC76
   Note: added after new annotation (PR #142) | model.S(601,3658) curated (PR #222)
Subsystem: Ascorbate and aldarate metabolism

1. farnesal:NAD+ oxidoreductase, EC 1.2.1.3
   H2O + NAD + 2-trans,6-trans-Farnesal <-> 2 H+ + NADH + Farnesoic acid  (cytosol)
   Genes: A0A1D8PC76
   Note: added after new annotation (PR #142) | model.S(601,3668) curated (PR #222)
Subsystem: Insect hormone biosynthesis

1. alkaline phosphatase, EC 3.1.3.-
   H2O + cysteamine S-phosphate -> phosphate + cysteamine  (cytosol)
   Note: added after the Biolog update (PR #149); rhea:37251;cysteamine S-phosphate_P Source
2. Cysteamine:oxygen oxidoreductase, EC 1.13.11.19
   oxygen + cysteamine -> H+ + hypotaurine  (cytosol)
   Note: added after the Biolog update (PR #149); rhea:14409;cysteamine S-phosphate_P Source
Subsystem: Taurine and hypotaurine metabolism